Pathway: Cationic antimicrobial peptide (CAMP) resistance - Taylorella equigenitalis MCE9
KEGG pathway teq01503
Organism: Taylorella equigenitalis MCE9 (Prokaryotes > Bacteria > Betaproteobacteria > Taylorella)
Derived from the reference map by orthology, which does not show that the pathway is active here.
Only part of this genome's gene assignments is listed here.
Class: Human Diseases > Drug resistance: antimicrobial

Cationic antimicrobial peptides (CAMPs) play an important role in host defense against microbial infection and are key components of the innate immune response. These are found among all classes of life ranging from prokaryotes to humans. In addition to the natural peptides, thousands of synthetic variants have been produced. CAMPs weaken the integrity of the bacterial inner and outer membranes and subsequently kill bacterial cells. On the other hand, bacteria have developed a number of mechanisms against CAMPs. These resistance mechanisms include decreased affinity to CAMPs by substitution of anionic cell surface constituents with cationic molecules; biosynthesis and crosslinking of cell envelope components; external trapping mechanisms that bind or neutralize the CAMPs by direct secretion of proteins, or the release of CAMPs binding molecules from the host cell surface; membrane efflux pumps; and production of peptidases.

Interactions and regulation (reference wiring, genes placed by orthology):
* TEQUI_1412 [lpxA] activates KDO2-lipid A.

Genes:
* TEQUI_1412: Acyl-[acyl-carrier-protein]--UDP-N-acetylglucosamine O-acyltransferase [K00677; EC 2.3.1.129]
* TEQUI_0253: N-acetylmuramoyl-L-alanine amidase [K01448; EC 3.5.1.28]
* TEQUI_1437: RND efflux system, membrane fusion protein CmeA [K03585]
* TEQUI_0647: Periplasmic thiol:disulfide interchange protein DsbA [K03673; EC 1.8.4.15]
* TEQUI_1103: HtrA protease/chaperone protein [K04771; EC 3.4.21.107]
